Cardiolipin Biosynthesis CL(18:2(9Z,12Z)/22:5(4Z,7Z,10Z,13Z,16Z)/20:3(11Z,14Z,17Z)/22:6(4Z,7Z,10Z,13Z,16Z,19Z)) (SMP0218616)

Organism: Homo sapiens
Category: Metabolic

Description
Cardiolipin (CL) is an important component of the inner mitochondrial membrane where it constitutes about 20% of the total lipid composition. It is essential for the optimal function of numerous enzymes that are involved in mitochondrial energy metabolism (Wikipedia). Cardiolipin biosynthesis occurs mainly in the mitochondria, but there also exists an alternative synthesis route for CDP-diacylglycerol that takes place in the endoplasmic reticulum. This second route may supplement this pathway. All membrane-localized enzymes are coloured dark green in the image. First, dihydroxyacetone phosphate (or glycerone phosphate) from glycolysis is used by the cytosolic enzyme glycerol-3-phosphate dehydrogenase [NAD(+)] to synthesize sn-glycerol 3-phosphate. Second, the mitochondrial outer membrane enzyme glycerol-3-phosphate acyltransferase esterifies an acyl-group to the sn-1 position of sn-glycerol 3-phosphate to form 1-acyl-sn-glycerol 3-phosphate (lysophosphatidic acid or LPA). Third, the enzyme 1-acyl-sn-glycerol-3-phosphate acyltransferase converts LPA into phosphatidic acid (PA or 1,2-diacyl-sn-glycerol 3-phosphate) by esterifying an acyl-group to the sn-2 position of the glycerol backbone. PA is then transferred to the inner mitochondrial membrane to continue cardiolipin synthesis. Fourth, magnesium-dependent phosphatidate cytidylyltransferase catalyzes the conversion of PA into CDP-diacylglycerol. Fifth, CDP-diacylglycerol--glycerol-3-phosphate 3-phosphatidyltransferase synthesizes phosphatidylglycerophosphate (PGP). Sixth, phosphatidylglycerophosphatase and protein-tyrosine phosphatase dephosphorylates PGP to form phosphatidylglycerol (PG). Last, cardiolipin synthase catalyzes the synthesis of cardiolipin by transferring a phosphatidyl group from a second CDP-diacylglycerol to PG. It requires a divalent metal cation cofactor.

References
PMID 16678169, PMID 21173190, PMID 22409430, PMID 16460752, PMID 24549054, PMID 7772607, PMID 14702039, PMID 17974005